AGORA2 Salmonella enterica subsp enterica serovar Enteritidis str 607308 19: Alanine and aspartate metabolism
Organism: Salmonella enterica subsp enterica serovar Enteritidis str 607308 19
10 reactions and 17 genes.

1. Alanine Racemase, EC 5.1.1.1
   L-alanine <=> D-alanine  (cytosol)
   Genes: 887069.3.1207.peg or 887069.3.4716.peg

2. D-alanine--D-alanine ligase (EC 6.3.2.4)
   2 D-alanine + ATP => ADP + D-Alanyl-D-alanine + H+ + phosphate  (cytosol)

3. D-Amino acid dehydrogenase, EC 1.4.99.1
   D-alanine + FAD + H2O => FADH2 + Ammonium + Pyruvate  (cytosol)
   Genes: SEEE0819_RS46155

4. Argininosuccinate Lyase, EC 4.3.2.1
   N(omega)-(L-Arginino)succinate <=> L-arginine + Fumarate  (cytosol)
   Genes: 887069.3.2801_25.peg or 887069.3.612_26.peg

5. Argininosuccinate Synthase, EC 6.3.4.5
   L-aspartate + ATP + L-citrulline => AMP + N(omega)-(L-Arginino)succinate + H+ + Diphosphate  (cytosol)
   Genes: 887069.3.1761_23.peg

6. Asparagine Synthase (Glutamine-Hydrolysing), EC 6.3.5.4
   L-aspartate + ATP + L-glutamine + H2O => AMP + L-asparagine + L-glutamate + H+ + Diphosphate  (cytosol)
   Genes: 887069.3.2944_11.peg

7. L-Asparagine Amidohydrolase / Cyanoamino Acid Metabolism / Nitrogen Metabolism Ec:3.5.1.1 Ec:3.5.1.38
   L-asparagine + H2O => L-aspartate + Ammonium  (cytosol)
   Genes: 887069.3.1571_15.peg or 887069.3.2726_16.peg or 887069.3.3158_15.peg

8. asparagine synthetase, EC 6.3.1.1
   L-aspartate + ATP + Ammonium => AMP + L-asparagine + H+ + Diphosphate  (cytosol)
   Genes: 887069.3.115.peg

9. L-aspartase, EC 4.3.1.1
   L-aspartate => Fumarate + Ammonium  (cytosol)
   Genes: SEEE0819_RS29425

10. Aspartate Transaminase, EC 2.6.1.1
   2-Oxoglutarate + L-aspartate <=> L-glutamate + Oxaloacetate  (cytosol)
   Genes: 887069.3.2416.peg or 887069.3.2460.peg or 887069.3.3343.peg or 887069.3.4364.peg or 887069.3.593.peg

Genes: 887069.3.1207.peg, 887069.3.4716.peg, 887069.3.2801_25.peg, 887069.3.612_26.peg, 887069.3.1761_23.peg, 887069.3.2944_11.peg, 887069.3.115.peg, SEEE0819_RS29425, 887069.3.2416.peg, 887069.3.2460.peg, 887069.3.3343.peg, 887069.3.4364.peg, 887069.3.593.peg, SEEE0819_RS46155, 887069.3.1571_15.peg, 887069.3.2726_16.peg, 887069.3.3158_15.peg